Phosphatidylethanolamine Biosynthesis PE(22:6(4Z,7Z,10Z,13Z,16Z,19Z)/24:0) (SMP0087910, PW088929)

Organism: Rattus norvegicus
Category: Metabolite Pathway / Metabolic
Propagated by homology from PW016708

Steps:
1. PC(22:6(4Z,7Z,10Z,13Z,16Z,19Z)/24:0) + L-Serine => PS(22:6(4Z,7Z,10Z,13Z,16Z,19Z)/24:0) + Choline; catalyst: Phosphatidylserine synthase 1 (Ptdss1); EC 2.7.8.-
2. Transport: PS(22:6(4Z,7Z,10Z,13Z,16Z,19Z)/24:0) [Endoplasmic Reticulum Membrane] => PS(22:6(4Z,7Z,10Z,13Z,16Z,19Z)/24:0) [Mitochondrial Inner Membrane]
3. PS(22:6(4Z,7Z,10Z,13Z,16Z,19Z)/24:0) => PE(22:6(4Z,7Z,10Z,13Z,16Z,19Z)/24:0) + Carbon dioxide; catalyst: Phosphatidylserine decarboxylase proenzyme, mitochondrial (Pisd)
4. Transport: PE(22:6(4Z,7Z,10Z,13Z,16Z,19Z)/24:0) [Endoplasmic Reticulum Membrane] => PE(22:6(4Z,7Z,10Z,13Z,16Z,19Z)/24:0) [Mitochondrial Inner Membrane]
5. Ethanolamine + Adenosine triphosphate => Adenosine diphosphate + Hydrogen Ion + O-Phosphoethanolamine; catalyst: Choline/ethanolamine kinase (Chka); EC 2.7.1.82
6. Cytidine triphosphate + O-Phosphoethanolamine => CDP-Ethanolamine + Pyrophosphate; catalyst: Ethanolamine-phosphate cytidylyltransferase (Pcyt2); EC 2.7.7.14
7. CDP-Ethanolamine + DG(22:6(4Z,7Z,10Z,13Z,16Z,19Z)/24:0/0:0) => Cytidine monophosphate + PE(22:6(4Z,7Z,10Z,13Z,16Z,19Z)/24:0); catalyst: Cholinephosphotransferase 1 (Chpt1)

Linked pathways:
Phosphatidylcholine Biosynthesis via PC(22:6(4Z,7Z,10Z,13Z,16Z,19Z)/24:0)

Proteins:
Phosphatidylserine decarboxylase proenzyme, mitochondrial (Pisd, D3ZAW2); Phosphatidylserine synthase 1 (Ptdss1, Q5PQL5); Ethanolamine-phosphate cytidylyltransferase (Pcyt2, O88637); Choline kinase alpha (Chka, Q01134); Cholinephosphotransferase 1 (Chpt1, Q66H21)

Metabolites:
Adenosine diphosphate; Adenosine triphosphate; CDP-Ethanolamine; Carbon dioxide; Choline; Cytidine monophosphate; Cytidine triphosphate; DG(22:6(4Z,7Z,10Z,13Z,16Z,19Z)/24:0/0:0); Ethanolamine; Hydrogen Ion; L-Serine; O-Phosphoethanolamine; PC(22:6(4Z,7Z,10Z,13Z,16Z,19Z)/24:0); PE(22:6(4Z,7Z,10Z,13Z,16Z,19Z)/24:0); PS(22:6(4Z,7Z,10Z,13Z,16Z,19Z)/24:0); Pyrophosphate

Summary:
Phosphatidylethanolamines (PE) are a class of phospholipids that incorporate a phosphoric acid headgroup into a diacylglycerol backbone. They are the second most abundant phospholipid in eukaryotic cell membranes, and contrary to phosphatidylcholine, it is concentrated with phosphatidylserine in the cell membrane's inner leaflet. In the visualization, all enzymes that are dark green in colour are membrane-localized. The first pathway synthesizes phosphatidylethanolamine from ethanolamine via the Kennedy pathway. First, the cytosol-localized enzyme choline/ethanolamine kinase catalyzes the conversion of choline into phosphocholine. Second, choline-phosphate cytidylyltransferase, localized to the endoplasmic reticulum membrane, catalyzes the conversion of phosphocholine to CDP-choline. Last, choline/ethanolaminephosphotransferase catalyzes phosphatidylcholine biosynthesis from CDP-choline. It requires either magnesium or manganese ions as cofactors. Phosphatidylethanolamine is also synthesized from phosphatidylserine at the mitochondrial inner membrane by phosphatidylserine decarboxylase. Phosphatidylserine, itself, is synthesized using a base-exchange reaction with phosphatidylcholine. This reaction is catalyzed by phosphatidylserine synthase which is located in the endoplasmic reticulum membrane.

References:
PMID 15057822, PMID 15632090, PMID 22673903, PMID 15489334, PMID 6862014, PMID 2618245